Unassigned in Escherichia coli KTE120
Subsystem of AGORA2 Escherichia coli KTE120, a genome-scale metabolic model of Escherichia coli KTE120, version 2.01. It holds 5 reactions and 8 genes.

- ATP + H+ + Propionate → Propinol adenylate + Diphosphate in the cytosol. Propanoate:CoA ligase (AMP-forming) irreversible, encoded by WP_000078239.1 or WII_RS16535.
- Propinol adenylate + CoA ⇌ AMP + H+ + Propanoyl-CoA in the cytosol. Propinol Adenylate:Coa Ligase (AMP-Forming) Ec:6.2.1.17 Ec:6.2.1.1, encoded by WP_000078239.1 or WII_RS16535.
- ATP + D-glycerate → 3-Phospho-D-glycerate + ADP + H+ in the cytosol. ATP:(R)-Glycerate 3-Phosphotransferase Ec:2.7.1.31, encoded by (WII_RS13140 or WP_001333621.1) or (WII_RS01090 or WII_RS05510 or WP_000789751.1).
- Isocitrate + NADP+ ⇌ oxalatosuccinate(3-) + H+ + NADPH in the cytosol. Isocitrate:NADP+ Oxidoreductase (Decarboxylating) Ec:1.1.1.42, encoded by WII_RS08705.
- oxalatosuccinate(3-) + H+ → 2-Oxoglutarate + CO2 in the cytosol. Oxalosuccinate:NADP+ Oxidoreductase (Decarboxylating) Ec:1.1.1.42, encoded by WII_RS08705.

Genes: WII_RS08705, WP_000078239.1, WII_RS16535, WII_RS13140, WP_001333621.1, WII_RS01090, WII_RS05510, WP_000789751.1